Dioxin degradation in Bacillus megaterium WSH-002
Subsystem of Path2Models BMID000000142083, a genome-scale metabolic model of Bacillus megaterium WSH-002. It holds 2 reactions and 2 genes.
The model assigns no subsystems; reactions are grouped by the KEGG pathway of their KEGG reaction, so a group may be only a fragment of its pathway. Arrows are two-way because the pipeline did not curate directions.

reaction | equation | compartment | EC | gene rule | PMID
4-hydroxy-2-oxopentanoate pyruvate-lyase (acetaldehyde-forming) | pyruvate + acetaldehyde <=> 4-hydroxy-2-oxopentanoate | intracellular | 4.1.3.39 | BMWSH_3486 | -
R03966 | (3E)-2-oxohex-3-enedioate <=> (3E)-2-oxohex-3-enedioate | intracellular | 5.3.2.-, 5.3.2.6 | BMWSH_0085 | -

Genes: BMWSH_3486, BMWSH_0085